# Two-component system - Curtobacterium sp. YC1
KEGG pathway cuy02020
Organism: Curtobacterium sp. YC1 (Prokaryotes > Bacteria > Actinomycetota > Curtobacterium)
Derived from the reference map by orthology, which does not show that the pathway is active here.
Only part of this genome's gene assignments is listed here.
Class: Environmental Information Processing > Signal transduction

[Genes]
- cydB (I8920_06480): cytochrome bd ubiquinol oxidase subunit II [K00426; EC 7.1.1.7]
- I8920_05210: glycoside hydrolase family 6 protein [K01179; EC 3.2.1.4]
- kdpA (I8920_15035): potassium-transporting ATPase potassium-binding subunit [K01546]
- kdpB (I8920_15030): potassium-transporting ATPase ATP-binding subunit [K01547; EC 7.2.2.6]
- kdpC (I8920_15025): potassium-transporting ATPase KdpC subunit [K01548]
- glnA (I8920_07150): glutamine synthetase [K01915; EC 6.3.1.2]
- glnA (I8920_07175): glutamine synthetase [K01915; EC 6.3.1.2]
- tadA (I8920_10640): pilus assembly protein CpaF [K02283; EC 7.4.2.8]
- dnaA (I8920_00005): chromosomal replication initiator protein [K02313]
- I8920_07395: flagellin [K02406]
- I8920_07505: MotA/TolQ/ExbB proton channel family protein [K02556]
- csrA (I8920_07560): carbon storage regulator [K03563]
- I8920_10045: HAMP domain-containing histidine kinase [K07654; EC 2.7.13.3]
- I8920_03210: cation:dicarboxylase symporter family transporter [K11103]
